Cardiolipin Biosynthesis CL(20:3(11Z,14Z,17Z)/18:2(9Z,12Z)/18:1(9Z)/20:3(11Z,14Z,17Z)) (SMP0324687)

Organism: Mus musculus
Category: Metabolite Pathway / Metabolic

Description:
Cardiolipin (CL) is an important component of the inner mitochondrial membrane where it constitutes about 20% of the total lipid composition. It is essential for the optimal function of numerous enzymes that are involved in mitochondrial energy metabolism (Wikipedia). Cardiolipin biosynthesis occurs mainly in the mitochondria, but there also exists an alternative synthesis route for CDP-diacylglycerol that takes place in the endoplasmic reticulum. This second route may supplement this pathway. All membrane-localized enzymes are coloured dark green in the image. First, dihydroxyacetone phosphate (or glycerone phosphate) from glycolysis is used by the cytosolic enzyme glycerol-3-phosphate dehydrogenase [NAD(+)] to synthesize sn-glycerol 3-phosphate. Second, the mitochondrial outer membrane enzyme glycerol-3-phosphate acyltransferase esterifies an acyl-group to the sn-1 position of sn-glycerol 3-phosphate to form 1-acyl-sn-glycerol 3-phosphate (lysophosphatidic acid or LPA). Third, the enzyme 1-acyl-sn-glycerol-3-phosphate acyltransferase converts LPA into phosphatidic acid (PA or 1,2-diacyl-sn-glycerol 3-phosphate) by esterifying an acyl-group to the sn-2 position of the glycerol backbone. PA is then transferred to the inner mitochondrial membrane to continue cardiolipin synthesis. Fourth, magnesium-dependent phosphatidate cytidylyltransferase catalyzes the conversion of PA into CDP-diacylglycerol. Fifth, CDP-diacylglycerol--glycerol-3-phosphate 3-phosphatidyltransferase synthesizes phosphatidylglycerophosphate (PGP). Sixth, phosphatidylglycerophosphatase and protein-tyrosine phosphatase dephosphorylates PGP to form phosphatidylglycerol (PG). Last, cardiolipin synthase catalyzes the synthesis of cardiolipin by transferring a phosphatidyl group from a second CDP-diacylglycerol to PG. It requires a divalent metal cation cofactor.

Reactions among these elements:
1. Dihydroxyacetone phosphate + NADH => Glycerol 3-phosphate + NAD; catalysed by Glycerol-3-phosphate dehydrogenase [NAD(+)], cytoplasmic (Gpd1)

Proteins:
Glycerol-3-phosphate dehydrogenase [NAD(+)], cytoplasmic (Gpd1, P13707); Glycerol-3-phosphate dehydrogenase [NAD(+)], cytoplasmic (Gpd1, Q5DTS5); 1-Acyl-sn-glycerol-3-phosphate acyltransferase epsilon (Agpat5, Q9D1E8); 1-acyl-sn-glycerol-3-phosphate acyltransferase epsilon (Agpat5, Q8CGN6); Phosphatidate cytidylyltransferase 2 (Cds2, Q99L43); Phosphatidate cytidylyltransferase 2 (Cds2, Q6NSU1); CDP-diacylglycerol--glycerol-3-phosphate 3-phosphatidyltransferase, mitochondrial (Pgs1, Q8BHF7); CDP-diacylglycerol--glycerol-3-phosphate 3-phosphatidyltransferase, mitochondrial (Pgs1, Q8R4R7); Phosphatidylglycerophosphatase and protein-tyrosine phosphatase 1 (Ptpmt1, Q66GT5); Phosphatidylglycerophosphatase and protein-tyrosine phosphatase 1 (Ptpmt1, Q9D622); Glycerol-3-phosphate acyltransferase; Cardiolipin synthase

Genes in the diagram:
Gpam, Crls1

Metabolites:
Coenzyme A; Cytidine monophosphate; Cytidine triphosphate; Dihydroxyacetone phosphate; Eicosatrienoyl-CoA; Glycerol 3-phosphate; Hydrogen Ion; Linoleoyl-CoA; NAD; NADH; PG(16:0/16:0); Phosphate; Pyrophosphate; Water

References:
PMID 3027100, PMID 3755721, PMID 3015943, PMID 1721057, PMID 16682971, PMID 16141072